humanGEM (SysBioChalmers/EnzymeConstrained_humanModels): O-glycan metabolism
Organism: Homo sapiens
19 reactions and 33 genes.

1. HMR 7197 (HMR_7197)
   serine -> [protein]-L-serine + H2O  (cytosol)

2. HMR_7436, EC 2.4.1.41
   [protein]-L-serine + UDP-N-acetyl-D-galactosamine -> H+ + Tn-antigen + UDP  (Golgi apparatus)
   Genes: GALNT16 or GALNTL5 or GALNT7 or GALNT18 or GALNT3 or GALNT12 or GALNT8 or GALNT15 or GALNT5 or GALNT6 or GALNT1 or GALNT2 or GALNT13 or GALNT14 or GALNT10 or GALNTL6 or GALNT11 or GALNT9 or GALNT17 or GALNT4 or POC1B-GALNT4

3. HMR_7174, EC 2.4.1.147
   Tn-antigen + UDP-N-acetylglucosamine -> core 3 + H+ + UDP  (Golgi apparatus)
   Genes: B3GNT6

4. HMR_7175, EC 2.4.1.148
   core 3 + UDP-N-acetylglucosamine -> core 4 + H+ + UDP  (Golgi apparatus)
   Genes: GCNT3 or B3GNT6

5. Beta-1, 3-Galactosyl-O-Glycosyl-Glycoprotein Beta-1, 6-N-Acetylglucosaminyltransferase (HMR_7180), EC 2.4.1.102
   Tn-antigen + UDP-N-acetylglucosamine -> G00031 + UDP  (Golgi apparatus)
   Genes: GCNT3 or GCNT4 or GCNT1

6. HMR 7181 (HMR_7181), EC 2.4.1.-
   G00031 + UDP-galactose -> G00032 + UDP  (Golgi apparatus)
   Genes: B4GALT5

7. HMR_7183, EC 2.4.99.3
   CMP-N-acetylneuraminate + Tn-antigen -> CMP + H+ + sialyl-Tn antigen  (Golgi apparatus)
   Genes: ST6GALNAC1

8. HMR_7438, EC 2.4.1.122
   Tn-antigen + UDP-galactose -> H+ + T-antigen + UDP  (Golgi apparatus)
   Genes: C1GALT1 or C1GALT1C1

9. HMR_7171, EC 2.4.99.4
   CMP-N-acetylneuraminate + T-antigen -> CMP + H+ + sialyl-T antigen  (Golgi apparatus)
   Genes: ST3GAL1 or ST3GAL4 or ST3GAL2

10. HMR_7172, EC 2.4.99.3
   CMP-N-acetylneuraminate + sialyl-T antigen -> CMP + disialyl-T antigen + H+  (Golgi apparatus)
   Genes: ST6GALNAC1

11. HMR_7440, EC 2.4.1.102
   T-antigen + UDP-N-acetylglucosamine -> core 2 + H+ + UDP  (Golgi apparatus)
   Genes: GCNT3 or GCNT4 or GCNT1

12. HMR_8255, EC 2.4.1.-
   core 2 + UDP-N-acetylglucosamine -> glcnac-alpha-1,4-core 2 + H+ + UDP  (Golgi apparatus)
   Genes: A4GNT

13. HMR_8254, EC 2.4.1.-
   T-antigen + UDP-N-acetylglucosamine -> glcnac-alpha-1,4-core 1 + H+ + UDP  (Golgi apparatus)
   Genes: A4GNT

14. HMR_8256
   Tn-antigen + UDP-N-acetyl-D-galactosamine -> core 5 + H+ + UDP  (Golgi apparatus)

15. HMR_8257
   Tn-antigen + UDP-N-acetylglucosamine -> core 6 + H+ + UDP  (Golgi apparatus)
   Genes: GCNT1

16. HMR_8258
   core 6 + UDP-galactose -> F1alpha + H+ + UDP  (Golgi apparatus)

17. HMR_8260
   Tn-antigen + UDP-N-acetyl-D-galactosamine -> core 7 + H+ + UDP  (Golgi apparatus)

18. HMR_8261
   Tn-antigen + UDP-galactose -> core 8 + H+ + UDP  (Golgi apparatus)

19. Galnac Transferase, Golgi Apparatus (GALNTg), EC 2.4.1.41
   UDP-N-acetyl-D-galactosamine + Protein-Linked Serine Or Threonine Residue (O-Glycosylation Site) -> H+ + Tn-antigen + UDP  (Golgi apparatus)
   Genes: GALNT7 or GALNT3 or GALNT12 or GALNT8 or GALNT15 or GALNT5 or GALNT6 or GALNT1 or GALNT2 or GALNT13 or GALNT14 or GALNT10 or GALNT11 or GALNT9 or GALNT4
   Evidence: PMID 10767557, 12417297, 12507512, 12634319, 15147861, 9765313